# Cardiolipin Biosynthesis CL(14:0/i-16:0/18:2(9Z,11Z)/18:2(9Z,11Z)) (SMP0203615)

Organism: Homo sapiens
Category: Metabolite Pathway / Metabolic

## Description
Cardiolipin (CL) is an important component of the inner mitochondrial membrane where it constitutes about 20% of the total lipid composition. It is essential for the optimal function of numerous enzymes that are involved in mitochondrial energy metabolism (Wikipedia). Cardiolipin biosynthesis occurs mainly in the mitochondria, but there also exists an alternative synthesis route for CDP-diacylglycerol that takes place in the endoplasmic reticulum. This second route may supplement this pathway. All membrane-localized enzymes are coloured dark green in the image. First, dihydroxyacetone phosphate (or glycerone phosphate) from glycolysis is used by the cytosolic enzyme glycerol-3-phosphate dehydrogenase [NAD(+)] to synthesize sn-glycerol 3-phosphate. Second, the mitochondrial outer membrane enzyme glycerol-3-phosphate acyltransferase esterifies an acyl-group to the sn-1 position of sn-glycerol 3-phosphate to form 1-acyl-sn-glycerol 3-phosphate (lysophosphatidic acid or LPA). Third, the enzyme 1-acyl-sn-glycerol-3-phosphate acyltransferase converts LPA into phosphatidic acid (PA or 1,2-diacyl-sn-glycerol 3-phosphate) by esterifying an acyl-group to the sn-2 position of the glycerol backbone. PA is then transferred to the inner mitochondrial membrane to continue cardiolipin synthesis. Fourth, magnesium-dependent phosphatidate cytidylyltransferase catalyzes the conversion of PA into CDP-diacylglycerol. Fifth, CDP-diacylglycerol--glycerol-3-phosphate 3-phosphatidyltransferase synthesizes phosphatidylglycerophosphate (PGP). Sixth, phosphatidylglycerophosphatase and protein-tyrosine phosphatase dephosphorylates PGP to form phosphatidylglycerol (PG). Last, cardiolipin synthase catalyzes the synthesis of cardiolipin by transferring a phosphatidyl group from a second CDP-diacylglycerol to PG. It requires a divalent metal cation cofactor.

## Reactions among these elements
1. Dihydroxyacetone phosphate + NADH => Glycerol 3-phosphate + NAD; enzyme: Glycerol-3-phosphate dehydrogenase [NAD(+)], cytoplasmic (GPD1)
2. Tetradecanoyl-CoA  + Glycerol 3-phosphate => Coenzyme A + LysoPA(14:0/0:0); enzyme: Glycerol-3-phosphate acyltransferase (GPAM), glycerol-3-phosphate acyltransferase

## Proteins
Glycerol-3-phosphate dehydrogenase [NAD(+)], cytoplasmic (GPD1, P21695); 1-Acyl-sn-glycerol-3-phosphate acyltransferase epsilon (AGPAT5, Q9NUQ2); Phosphatidate cytidylyltransferase 2 (CDS2, O95674); CDP-diacylglycerol--glycerol-3-phosphate 3-phosphatidyltransferase, mitochondrial (PGS1, Q32NB8); Phosphatidylglycerophosphatase and protein-tyrosine phosphatase 1 (PTPMT1, Q8WUK0); Cardiolipin synthase (CRLS1, Q9UJA2); Glycerol-3-phosphate acyltransferase

## Genes in the diagram
GPAM

## Metabolites
CDP-DG(18:2(9Z,11Z)/18:2(9Z,11Z)); Coenzyme A; Cytidine monophosphate; Cytidine triphosphate; Dihydroxyacetone phosphate; Glycerol 3-phosphate; Hydrogen Ion; Isohexadecanoyl-CoA; LysoPA(14:0/0:0); NAD; NADH; PG(16:0/16:0); Phosphate; Pyrophosphate; Tetradecanoyl-CoA ; Water

## References
PMID 16678169, PMID 21173190, PMID 22409430, PMID 16460752, PMID 24549054, PMID 7772607, PMID 14702039, PMID 17974005